168 (SBRG/bigg_models): Oxidative Phosphorylation
Organism: an organism or community that the file does not name
51 reactions and 90 genes.

1. ATP synthase (four protons for one ATP) (periplasm), EC 3.6.3.14
   ADP [cytosol] + 4 H+ [periplasm] + Phosphate [cytosol] <=> ATP [cytosol] + 3 H+ [cytosol] + H2O [cytosol]
   Genes: ((UTI89_C4291 and UTI89_C4292 and UTI89_C4293) and (UTI89_C4284 and UTI89_C4285 and UTI89_C4286 and UTI89_C4287 and UTI89_C4289) and UTI89_C4294) or ((UTI89_C4291 and UTI89_C4292 and UTI89_C4293) and (UTI89_C4284 and UTI89_C4285 and UTI89_C4286 and UTI89_C4287 and UTI89_C4289))

2. Gamma-butyrobetainyl-CoA: carnitine CoA transferase, EC 2.8.3.21
   L-Carnitine + gamma-butyrobetainyl-CoA <=> L-Carnitinyl-CoA + gamma-butyrobetaine  (cytosol)
   Genes: UTI89_C0044

3. Carnitine-CoA racemase, EC 5.1.1
   L-Carnitinyl-CoA <=> D-carnitinyl-CoA  (cytosol)
   Genes: UTI89_C0042

4. Crotonobetainyl-CoA: carnitine CoA transferase, EC 2.8.3.21
   crotonobetainyl-CoA + L-Carnitine <=> L-Carnitinyl-CoA + crotonobetaine  (cytosol)
   Genes: UTI89_C0044

5. Carnityl-CoA dehydratse, EC 4.2.1.149
   L-Carnitinyl-CoA <=> H2O + crotonobetainyl-CoA  (cytosol)
   Genes: UTI89_C0042

6. Crotonobetaine-CoA Ligase
   ATP + CoA + crotonobetaine => crotonobetainyl-CoA + ADP + Phosphate  (cytosol)
   Genes: UTI89_C0043

7. Carnitine-CoA Ligase
   CoA + L-Carnitine + ATP => L-Carnitinyl-CoA + Phosphate + ADP  (cytosol)
   Genes: UTI89_C0043

8. D-Carnitine-CoA Ligase
   ATP + CoA + D-Carnitine => Phosphate + D-carnitinyl-CoA + ADP  (cytosol)
   Genes: UTI89_C0043

9. Cytochrome oxidase bd (ubiquinol-8: 2 protons) (periplasm)
   2 H+ [cytosol] + 0.5 O2 [cytosol] + Ubiquinol-8 [cytosol] => H2O [cytosol] + Ubiquinone-8 [cytosol] + 2 H+ [periplasm]
   Genes: (UTI89_C1046 and UTI89_C1047) or (UTI89_C0727 and UTI89_C0729)

10. Cytochrome oxidase bo3 (ubiquinol-8: 4 protons) (periplasm)
   Ubiquinol-8 [cytosol] + 0.5 O2 [cytosol] + 4 H+ [cytosol] => Ubiquinone-8 [cytosol] + 4 H+ [periplasm] + H2O [cytosol]
   Genes: UTI89_C0452 and UTI89_C0454 and UTI89_C0455 and UTI89_C0456

11. Formate dehydrogenase (quinone-8) (periplasm)
   Ubiquinone-8 [cytosol] + 2 H+ [cytosol] + Formate [periplasm] => CO2 [periplasm] + Ubiquinol-8 [cytosol] + H+ [periplasm]
   Genes: (UTI89_C4479 and UTI89_C4480 and UTI89_C1689) or (UTI89_C1689 and UTI89_C1691 and UTI89_C1692)

12. Glycerol-3-phosphate dehydrogenase (ubiquinone-8)
   Ubiquinone-8 + Glycerol 3-phosphate => Ubiquinol-8 + Dihydroxyacetone phosphate  (cytosol)
   Genes: (UTI89_C2521 and UTI89_C2522 and UTI89_C2523) or UTI89_C3926

13. Glucose dehydrogenase (ubiquinone-8 as acceptor) (periplasm)
   Ubiquinone-8 [cytosol] + H2O [periplasm] + D-Glucose [periplasm] => Ubiquinol-8 [cytosol] + D-Gluconate [periplasm] + H+ [periplasm]
   Genes: UTI89_C0137 or UTI89_C0840

14. Hydrogenase (ubiquinone-8: 2 protons) (periplasm)
   Ubiquinone-8 [cytosol] + 2 H+ [cytosol] + H2 [cytosol] => Ubiquinol-8 [cytosol] + 2 H+ [periplasm]
   Genes: (UTI89_C1040 and UTI89_C1041 and UTI89_C1042) or (UTI89_C3416 and UTI89_C3417 and UTI89_C3418 and UTI89_C3419) or (UTI89_C3082 and UTI89_C3083 and UTI89_C3084 and UTI89_C3085 and UTI89_C3086 and UTI89_C3087)

15. D-lactate dehydrogenase
   D-Lactate + Ubiquinone-8 => Pyruvate + Ubiquinol-8  (cytosol)
   Genes: UTI89_C2407

16. Pyruvate oxidase
   H2O + Ubiquinone-8 + Pyruvate => Ubiquinol-8 + Acetate + CO2  (cytosol)
   Genes: UTI89_C0874

17. L-LACD2
   L-Lactate + Ubiquinone-8 => Ubiquinol-8 + Pyruvate  (cytosol)
   Genes: UTI89_C4146 or (UTI89_C0329 and UTI89_C0330 and UTI89_C0331)

18. NADH dehydrogenase (ubiquinone-8 & 3 protons) (periplasm), EC 1.6.5.3
   4 H+ [cytosol] + NADH [cytosol] + Ubiquinone-8 [cytosol] => NAD+ [cytosol] + Ubiquinol-8 [cytosol] + 3 H+ [periplasm]
   Genes: UTI89_C2556 and UTI89_C2557 and UTI89_C2558 and UTI89_C2559 and UTI89_C2560 and UTI89_C2561 and UTI89_C2562 and UTI89_C2563 and UTI89_C2564 and UTI89_C2565 and UTI89_C2566 and UTI89_C2567 and UTI89_C2568

19. NADH dehydrogenase (ubiquinone-8 )
   Ubiquinone-8 + NADH + H+ => NAD+ + Ubiquinol-8  (cytosol)
   Genes: UTI89_C1237

20. NADPH Quinone Reductase (Ubiquinone-8)
   Ubiquinone-8 + H+ + NADPH => Ubiquinol-8 + NADP+  (cytosol)
   Genes: UTI89_C3455

21. NAD transhydrogenase, EC 1.6.1.1, 1.6.1.2, 1.6.1.3
   NADPH + NAD+ => NADH + NADP+  (cytosol)
   Genes: UTI89_C4555 or (UTI89_C1790 and UTI89_C1791)

22. Nitrate reductase (Ubiquinol-8) (periplasm)
   2 H+ [cytosol] + Ubiquinol-8 [cytosol] + Nitrate [cytosol] => Ubiquinone-8 [cytosol] + 2 H+ [periplasm] + Nitrite [cytosol] + H2O [cytosol]
   Genes: (UTI89_C1683 and UTI89_C1684 and UTI89_C1422 and UTI89_C1421) or (UTI89_C1421 and UTI89_C1422 and UTI89_C1423 and UTI89_C1424)

23. Nitrite Reductase (NADH), EC 1.7.1.15, 1.7.1.4
   5 H+ + 3 NADH + Nitrite => 3 NAD+ + Ammonium + 2 H2O  (cytosol)
   Genes: UTI89_C3869 and UTI89_C3870

24. PPK2r
   ATP + Diphosphate <=> Inorganic triphosphate + ADP  (cytosol)
   Genes: UTI89_C2817

25. PPKr
   ATP + Phosphate <=> ADP + Diphosphate  (cytosol)
   Genes: UTI89_C2817

26. Quinol monooxygenase (Ubiquinol-8)
   Ubiquinol-8 + 2 O2 => 2 H+ + 2 Superoxide anion + Ubiquinone-8  (cytosol)
   Genes: UTI89_C3457

27. Succinate dehydrogenase (irreversible)
   Ubiquinone-8 + Succinate => Ubiquinol-8 + Fumarate  (cytosol)
   Genes: UTI89_C0717 and UTI89_C0718 and UTI89_C0719 and UTI89_C0720

28. NAD(P) transhydrogenase (periplasm), EC 1.6.1.1
   NADH [cytosol] + NADP+ [cytosol] + 2 H+ [periplasm] => NAD+ [cytosol] + 2 H+ [cytosol] + NADPH [cytosol]
   Genes: UTI89_C1790 and UTI89_C1791

29. Thioredoxin reductase (NADPH), EC 1.6.4.5, 1.8.1.9
   Oxidized thioredoxin + H+ + NADPH => Reduced thioredoxin + NADP+  (cytosol)
   Genes: (UTI89_C4335 and UTI89_C0903) or (UTI89_C0903 and UTI89_C2905)

30. Cytochrome oxidase bd (menaquinol-8: 2 protons) (periplasm)
   0.5 O2 [cytosol] + 2 H+ [cytosol] + Menaquinol 8 [cytosol] => Menaquinone 8 [cytosol] + H2O [cytosol] + 2 H+ [periplasm]
   Genes: UTI89_C1046 and UTI89_C1047

31. Formate Dehydrogenase (menaquinone-8) (periplasm)
   Menaquinone 8 [cytosol] + 2 H+ [cytosol] + Formate [periplasm] => Menaquinol 8 [cytosol] + CO2 [periplasm] + H+ [periplasm]
   Genes: (UTI89_C1689 and UTI89_C1691 and UTI89_C1692) or (UTI89_C4479 and UTI89_C4480 and UTI89_C1689)

32. Dimethyl sulfoxide reductase (Menaquinol 8)
   Menaquinol 8 + Dimethyl sulfoxide => Menaquinone 8 + Dimethyl sulfide + H2O  (cytosol)
   Genes: UTI89_C0967 and UTI89_C0968 and UTI89_C0969

33. Glycerol-3-phosphate dehydrogenase (menaquinone-8)
   Menaquinone 8 + Glycerol 3-phosphate => Menaquinol 8 + Dihydroxyacetone phosphate  (cytosol)
   Genes: UTI89_C2521 and UTI89_C2522 and UTI89_C2523

34. Nitrate reductase (Menaquinol-8) (periplasm)
   Nitrate [cytosol] + Menaquinol 8 [cytosol] + 2 H+ [cytosol] => Menaquinone 8 [cytosol] + 2 H+ [periplasm] + Nitrite [cytosol] + H2O [cytosol]
   Genes: (UTI89_C1683 and UTI89_C1684 and UTI89_C1422 and UTI89_C1421) or (UTI89_C1421 and UTI89_C1422 and UTI89_C1423 and UTI89_C1424)

35. Hydrogenase (menaquinone8: 2 protons) (periplasm)
   Menaquinone 8 [cytosol] + 2 H+ [cytosol] + H2 [cytosol] => Menaquinol 8 [cytosol] + 2 H+ [periplasm]
   Genes: (UTI89_C1040 and UTI89_C1041 and UTI89_C1042) or (UTI89_C3416 and UTI89_C3417 and UTI89_C3418 and UTI89_C3419)

36. Quinol monooxygenase (menaquinol 8)
   2 O2 + Menaquinol 8 => Menaquinone 8 + 2 Superoxide anion + 2 H+  (cytosol)
   Genes: UTI89_C3457

37. L-LACD3
   Menaquinone 8 + L-Lactate => Menaquinol 8 + Pyruvate  (cytosol)
   Genes: UTI89_C4146 or (UTI89_C0329 and UTI89_C0330 and UTI89_C0331)

38. Trimethylamine N-oxide reductase (menaquinol 8)
   Trimethylamine N-oxide + Menaquinol 8 + H+ => Menaquinone 8 + H2O + trimethylamine  (cytosol)
   Genes: UTI89_C0967 and UTI89_C0968 and UTI89_C0969

39. NADH dehydrogenase (menaquinone-8 & 0 protons)
   Menaquinone 8 + NADH + H+ => NAD+ + Menaquinol 8  (cytosol)
   Genes: UTI89_C1237

40. Trimethylamine N-oxide reductase (menaquinol 8) (periplasm)
   Menaquinol 8 [cytosol] + H+ [periplasm] + Trimethylamine N-oxide [periplasm] => Menaquinone 8 [cytosol] + trimethylamine [periplasm] + H2O [periplasm]
   Genes: UTI89_C1060 and UTI89_C1061

41. NADH dehydrogenase (menaquinone-8 & 3 protons) (periplasm), EC 1.6.5.3
   Menaquinone 8 [cytosol] + NADH [cytosol] + 4 H+ [cytosol] => NAD+ [cytosol] + Menaquinol 8 [cytosol] + 3 H+ [periplasm]
   Genes: UTI89_C2556 and UTI89_C2557 and UTI89_C2558 and UTI89_C2559 and UTI89_C2560 and UTI89_C2561 and UTI89_C2562 and UTI89_C2563 and UTI89_C2564 and UTI89_C2565 and UTI89_C2566 and UTI89_C2567 and UTI89_C2568

42. Dimethyl sulfoxide reductase (Menaquinol 8) (periplasm)
   Dimethyl sulfoxide [periplasm] + Menaquinol 8 [cytosol] => Menaquinone 8 [cytosol] + H2O [periplasm] + Dimethyl sulfide [periplasm]

43. NADPH Quinone Reductase (Menaquinone-8)
   Menaquinone 8 + H+ + NADPH => Menaquinol 8 + NADP+  (cytosol)
   Genes: UTI89_C3455

44. Dimethyl sulfoxide reductase (Demethylmenaquinol 8)
   2-Demethylmenaquinol 8 + Dimethyl sulfoxide => 2-Demethylmenaquinone 8 + Dimethyl sulfide + H2O  (cytosol)
   Genes: UTI89_C0967 and UTI89_C0968 and UTI89_C0969

45. Glycerol-3-phosphate dehydrogenase (demethylmenaquinone-8), EC 1.1.99.5
   2-Demethylmenaquinone 8 + Glycerol 3-phosphate => 2-Demethylmenaquinol 8 + Dihydroxyacetone phosphate  (cytosol)
   Genes: UTI89_C2521 and UTI89_C2522 and UTI89_C2523

46. Trimethylamine N-oxide reductase (demethylmenaquinol 8)
   Trimethylamine N-oxide + 2-Demethylmenaquinol 8 + H+ => 2-Demethylmenaquinone 8 + H2O + trimethylamine  (cytosol)
   Genes: UTI89_C0967 and UTI89_C0968 and UTI89_C0969

47. Hydrogenase (Demethylmenaquinone-8: 2 protons) (periplasm), EC 1.18.99.1
   2-Demethylmenaquinone 8 [cytosol] + 2 H+ [cytosol] + H2 [cytosol] => 2-Demethylmenaquinol 8 [cytosol] + 2 H+ [periplasm]
   Genes: (UTI89_C1040 and UTI89_C1041 and UTI89_C1042) or (UTI89_C3416 and UTI89_C3417 and UTI89_C3418 and UTI89_C3419)

48. Trimethylamine N-oxide reductase (demethylmenaquinol 8) (periplasm)
   2-Demethylmenaquinol 8 [cytosol] + Trimethylamine N-oxide [periplasm] + H+ [periplasm] => 2-Demethylmenaquinone 8 [cytosol] + trimethylamine [periplasm] + H2O [periplasm]
   Genes: UTI89_C1060 and UTI89_C1061

49. NADH dehydrogenase (demethylmenaquinone-8 & 3 protons) (periplasm), EC 1.6.5.3
   2-Demethylmenaquinone 8 [cytosol] + NADH [cytosol] + 4 H+ [cytosol] => NAD+ [cytosol] + 2-Demethylmenaquinol 8 [cytosol] + 3 H+ [periplasm]
   Genes: UTI89_C2556 and UTI89_C2557 and UTI89_C2558 and UTI89_C2559 and UTI89_C2560 and UTI89_C2561 and UTI89_C2562 and UTI89_C2563 and UTI89_C2564 and UTI89_C2565 and UTI89_C2566 and UTI89_C2567 and UTI89_C2568

50. NADH dehydrogenase (demethylmenaquinone-8 & 0 protons)
   2-Demethylmenaquinone 8 + NADH + H+ => NAD+ + 2-Demethylmenaquinol 8  (cytosol)
   Genes: UTI89_C1237

51. NADPH Quinone Reductase (2-Demethylmenaquinone-8)
   2-Demethylmenaquinone 8 + H+ + NADPH => 2-Demethylmenaquinol 8 + NADP+  (cytosol)
   Genes: UTI89_C3455